AGORA2 Roseburia intestinalis L1 82: Glycerophospholipid metabolism (part 1 of 2)
Organism: Roseburia intestinalis L1 82
144 reactions and 21 genes.

1. anteisoheptadecanoyl-UDP-glucosyltransferase (monoglucosyl) (AIHDUDPMG)
   1,2-Dianteisoheptadecanoyl-sn-glycerol + UDPglucose <-> proton + Monoglucosyl-1,2 dianteisoheptadecanoylglycerol + UDP  (cytosol)
   Genes: 536231.5.peg.1124

2. anteisoheptadecanoyl-UDP-glucosyltransferase (diglucosyl) (AIHDUPDG)
   Monoglucosyl-1,2 dianteisoheptadecanoylglycerol + UDPglucose <-> Diglucosyl-1,2 dianteisoheptadecanoylglycerol + proton + UDP  (cytosol)
   Genes: 536231.5.peg.1124

3. 14-methyl-hexa-decanoyl-ACP[acyl-carrier-protein] transferase (AIHPDCOATA), EC 2.3.1.180
   14-methyl-hexa-decanoyl-ACP + Coenzyme A <-> acyl carrier protein + fa12coa,Anteiso-C17:0 CoA Anteisoheptadecanoyl-CoA  (cytosol)
   Genes: 536231.5.peg.155

4. 2-methylbutanoyl-CoA[acyl-carrier-protein] transferase (2MBCOATA), EC 2.3.1.180
   2-methylbutanoyl-CoA(4-) + acyl carrier protein <-> 2-methylbutanoyl-ACP,2-methylbutyryl-ACP + Coenzyme A  (cytosol)
   Genes: 536231.5.peg.155

5. 12-methyl-tetra-decanoyl-ACP[acyl-carrier-protein] transferase (AIPDCOATA), EC 2.3.1.180
   12-methyl-tetra-decanoyl-ACP + Coenzyme A <-> acyl carrier protein + fa4coa,Anteiso-C15:0 CoA Anteisopentadecanoyl-CoA  (cytosol)
   Genes: 536231.5.peg.155

6. 2-methylpropionyl-CoA[acyl-carrier-protein] transferase (IBCOATA), EC 2.3.1.180
   acyl carrier protein + isobutyryl-CoA(4-) <-> 2-methylpropionyl-ACP,isobutyryl-ACP + Coenzyme A  (cytosol)
   Genes: 536231.5.peg.155

7. 14-methyl-pentadecanoyl-ACP[acyl-carrier-protein] transferase (IHDCOATA), EC 2.3.1.180
   14-methyl-pentadecanoyl-ACP + Coenzyme A <-> acyl carrier protein + fa6coa,Iso-C16:0 CoA Isohexadecanoyl-CoA  (cytosol)
   Genes: 536231.5.peg.155

8. 15-methyl-hexa-decanoyl-ACP[acyl-carrier-protein] transferase (IHPDCOATA), EC 2.3.1.180
   15-methyl-hexa-decanoyl-ACP + Coenzyme A <-> acyl carrier protein + fa11coa, Iso-C17:0 CoA Isoheptadecanoyl-CoA  (cytosol)
   Genes: 536231.5.peg.155

9. 13-methyl-tetra-decanoyl-ACP[acyl-carrier-protein] transferase (IPDCOATA), EC 2.3.1.180
   13-methyl-tetra-decanoyl-ACP + Coenzyme A <-> acyl carrier protein + fa3coa,Iso-C15:0 CoA Isopentadecanoyl-CoA  (cytosol)
   Genes: 536231.5.peg.155

10. 12-methyl-tridecanoyl-ACP[acyl-carrier-protein] transferase (ITDCOATA), EC 2.3.1.180
   12-methyl-tridecanoyl-ACP + Coenzyme A <-> acyl carrier protein + fa1coa,Iso-C14:0 CoA Isotetradecanoyl-CoA  (cytosol)
   Genes: 536231.5.peg.155

11. 3-methylbutanoyl-CoA[acyl-carrier-protein] transferase (IVCOATA), EC 2.3.1.180
   acyl carrier protein + Isovaleryl-CoA <-> 3-methylbutanoyl-ACP,isovaleryl-ACP + Coenzyme A  (cytosol)
   Genes: 536231.5.peg.155

12. hexadecanoyl-ACP[acyl-carrier-protein] transferase (PMTCOATA), EC 2.3.1.180
   Coenzyme A + Palmitoyl-ACP (n-C16:0ACP) <-> acyl carrier protein + Palmitoyl-CoA (n-C16:0CoA)  (cytosol)
   Genes: 536231.5.peg.155

13. stearyl-ACP[acyl-carrier-protein] transferase (STCOATA), EC 2.3.1.180
   Coenzyme A + Octadecanoyl-ACP (n-C18:0ACP) <-> acyl carrier protein + Stearoyl-CoA (n-C18:0CoA)  (cytosol)
   Genes: 536231.5.peg.155

14. tetradecanoyl-ACP[acyl-carrier-protein] transferase (TDCOATA), EC 2.3.1.180
   Coenzyme A + Myristoyl-ACP (n-C14:0ACP) <-> acyl carrier protein + Tetradecanoyl-CoA (n-C14:0CoA)  (cytosol)
   Genes: 536231.5.peg.155

15. myristoyl-1-acylglycerol-3-phosphate O-acyltransferase (ACOAAGPAT140), EC 2.3.1.51
   1-tetradecanoyl-sn-glycerol 3-phosphate + Tetradecanoyl-CoA (n-C14:0CoA) -> Coenzyme A + 1,2-ditetradecanoyl-sn-glycerol 3-phosphate  (cytosol)
   Genes: 536231.5.peg.1116 or 536231.5.peg.2895

16. CDP-diacylglycerol synthetase (n-C14:0) (DASYN140), EC 2.7.7.41
   CTP + proton + 1,2-ditetradecanoyl-sn-glycerol 3-phosphate -> CDP-1,2-ditetradecanoylglycerol + Diphosphate  (cytosol)
   Genes: 536231.5.peg.3369

17. Phosphatidylglycerol synthase (n-C14:0) (PGSA140), EC 2.7.8.5
   CDP-1,2-ditetradecanoylglycerol + Glycerol 3-phosphate -> CMP + proton + Phosphatidylglycerophosphate (ditetradecanoyl, n-C14:0)  (cytosol)
   Genes: 536231.5.peg.829

18. phosphatidylglycerol phosphate phosphatase (n-C14:0) (PGPP140), EC 3.1.3.27
   Water + Phosphatidylglycerophosphate (ditetradecanoyl, n-C14:0) -> Phosphatidylglycerol (ditetradecanoyl, n-C14:0) + hydrogenphosphate  (cytosol)
   Genes: 536231.5.peg.692

19. myristoyl-cardiolipin synthase (CLPNS140), EC 2.7.8.-
   2 Phosphatidylglycerol (ditetradecanoyl, n-C14:0) <-> cardiolipin (tetratetradecanoyl, n-C14:0) + Glycerol  (cytosol)
   Genes: 536231.5.peg.2638 or 536231.5.peg.2719 or 536231.5.peg.2976 or 536231.5.peg.2984

20. palmitoyl-cardiolipin synthase (CLPNS160), EC 2.7.8.-
   2 Phosphatidylglycerol (dihexadecanoyl, n-C16:0) <-> cardiolipin (tetrahexadecanoyl, n-C16:0) + Glycerol  (cytosol)
   Genes: 536231.5.peg.2638 or 536231.5.peg.2719 or 536231.5.peg.2976 or 536231.5.peg.2984

21. stearoyl-cardiolipin synthase (CLPNS180), EC 2.7.8.-
   2 Phosphatidylglycerol (dioctadecanoyl, n-C18:0) <-> cardiolipin (tetraoctadecanoyl, n-C18:0) + Glycerol  (cytosol)
   Genes: 536231.5.peg.2638 or 536231.5.peg.2719 or 536231.5.peg.2976 or 536231.5.peg.2984

22. anteisopentadecanoyl-cardiolipin synthase (CLPNSAI15), EC 2.7.8.-
   2 Phosphatidylglycerol (12-methyl-tetradecanoyl, anteiso-C15) <-> cardiolipin (12-methyl-tetradecanoyl, anteiso-C15) + Glycerol  (cytosol)
   Genes: 536231.5.peg.2638 or 536231.5.peg.2719 or 536231.5.peg.2976 or 536231.5.peg.2984

23. anteisoheptadecanoyl-cardiolipin synthase (CLPNSAI17), EC 2.7.8.-
   2 Phosphatidylglycerol (14-methyl-hexadecanoyl, anteiso-C17) <-> cardiolipin (14-methyl-hexadecanoyl, anteiso-C17) + Glycerol  (cytosol)
   Genes: 536231.5.peg.2638 or 536231.5.peg.2719 or 536231.5.peg.2976 or 536231.5.peg.2984

24. isotetradecanoyl-cardiolipin synthase (CLPNSI14), EC 2.7.8.-
   2 Phosphatidylglycerol (12-methyltridecanoyl, iso-C14) <-> cardiolipin (12-methyl-tridecanoyl, iso-C14) + Glycerol  (cytosol)
   Genes: 536231.5.peg.2638 or 536231.5.peg.2719 or 536231.5.peg.2976 or 536231.5.peg.2984

25. isopentadecanoyl-cardiolipin synthase (CLPNSI15), EC 2.7.8.-
   2 Phosphatidylglycerol (13-methyltetradecanoyl, iso-C15) <-> cardiolipin (13-methyl-tetradecanoyl, iso-C15) + Glycerol  (cytosol)
   Genes: 536231.5.peg.2638 or 536231.5.peg.2719 or 536231.5.peg.2976 or 536231.5.peg.2984

26. isohexadecanoyl-cardiolipin synthase (CLPNSI16), EC 2.7.8.-
   2 Phosphatidylglycerol (14-methylpentadecanoyl, iso-C16) <-> cardiolipin (14-methyl-pentadecanoyl, iso-C16) + Glycerol  (cytosol)
   Genes: 536231.5.peg.2638 or 536231.5.peg.2719 or 536231.5.peg.2976 or 536231.5.peg.2984

27. isoheptadecanoyl-cardiolipin synthase (CLPNSI17), EC 2.7.8.-
   2 Phosphatidylglycerol (15-methyl-hexadecanoyl, iso-C17) <-> cardiolipin (15-methyl-hexadecanoyl, iso-C17) + Glycerol  (cytosol)
   Genes: 536231.5.peg.2638 or 536231.5.peg.2719 or 536231.5.peg.2976 or 536231.5.peg.2984

28. Glycerol dehydrogenase (GLYCDx), EC 1.1.1.6
   Glycerol + Nicotinamide adenine dinucleotide -> glycerone + proton + Nicotinamide adenine dinucleotide - reduced  (cytosol)
   Genes: 536231.5.peg.460

29. Glycerol Kinase (GLYK), EC 2.7.1.30
   ATP + Glycerol -> ADP + Glycerol 3-phosphate + proton  (cytosol)
   Genes: 536231.5.peg.1746

30. glycerol-3-phosphate acyltransferase (C12:0) (G3PAT120), EC 2.3.1.15
   Dodecanoyl-ACP (n-C12:0ACP) + Glycerol 3-phosphate -> 1-acyl-sn-glycerol 3-phosphate(2-) + acyl carrier protein  (cytosol)
   Genes: (536231.5.peg.1123 and 536231.5.peg.3052) or (536231.5.peg.3052 and 536231.5.peg.3505)

31. 1-tetradecanoyl-sn-glycerol 3-phosphate O-acyltransferase (n-C12:0) (AGPAT120), EC 2.3.1.51
   1-acyl-sn-glycerol 3-phosphate(2-) + Dodecanoyl-ACP (n-C12:0ACP) -> acyl carrier protein + 1,2-didodecanoyl-sn-glycerol 3-phosphate  (cytosol)
   Genes: 536231.5.peg.1116 or 536231.5.peg.2895

32. CDP-diacylglycerol synthetase (n-C12:0) (DASYN120), EC 2.7.7.41
   CTP + proton + 1,2-didodecanoyl-sn-glycerol 3-phosphate -> CDP-1,2-didodecanoylglycerol + Diphosphate  (cytosol)
   Genes: 536231.5.peg.3369

33. Phosphatidylglycerol synthase (n-C12:0) (PGSA120), EC 2.7.8.5
   CDP-1,2-didodecanoylglycerol + Glycerol 3-phosphate -> CMP + proton + Phosphatidylglycerophosphate (didodecanoyl, n-C12:0)  (cytosol)
   Genes: 536231.5.peg.829

34. phosphatidylglycerol phosphate phosphatase (n-C14:0) (PGPP120), EC 3.1.3.27
   Water + Phosphatidylglycerophosphate (didodecanoyl, n-C12:0) -> Phosphatidylglycerol (didodecanoyl, n-C12:0) + hydrogenphosphate  (cytosol)
   Genes: 536231.5.peg.692

35. Lysophospholipase L1 (2-acylglycerophosphotidate, n-C12:0) (LPLIPAL1A120), EC 3.1.1.5
   1-acyl-sn-glycerol 3-phosphate(2-) + Water -> laurate + Glycerol 3-phosphate + proton  (cytosol)
   Genes: 536231.5.peg.1792 or 536231.5.peg.381

36. glycerol-3-phosphate acyltransferase (C14:0) (G3PAT140), EC 2.3.1.15
   Glycerol 3-phosphate + Myristoyl-ACP (n-C14:0ACP) -> 1-tetradecanoyl-sn-glycerol 3-phosphate + acyl carrier protein  (cytosol)
   Genes: (536231.5.peg.1123 and 536231.5.peg.3052) or (536231.5.peg.3052 and 536231.5.peg.3505)

37. 1-tetradecanoyl-sn-glycerol 3-phosphate O-acyltransferase (n-C14:0) (AGPAT140), EC 2.3.1.51
   1-tetradecanoyl-sn-glycerol 3-phosphate + Myristoyl-ACP (n-C14:0ACP) -> acyl carrier protein + 1,2-ditetradecanoyl-sn-glycerol 3-phosphate  (cytosol)
   Genes: 536231.5.peg.1116 or 536231.5.peg.2895

38. Lysophospholipase L1 (2-acylglycerophosphotidate, n-C14:0) (LPLIPAL1A140), EC 3.1.1.5
   1-tetradecanoyl-sn-glycerol 3-phosphate + Water -> Glycerol 3-phosphate + proton + tetradecanoate (n-C14:0)  (cytosol)
   Genes: 536231.5.peg.1792 or 536231.5.peg.381

39. glycerol-3-phosphate acyltransferase (C14:1) (G3PAT141), EC 2.3.1.15
   Glycerol 3-phosphate + cis-tetradec-7-enoyl-[acyl-carrier protein] (n-C14:1) -> 1-tetradec-7-enoyl-sn-glycerol 3-phosphate + acyl carrier protein  (cytosol)
   Genes: (536231.5.peg.1123 and 536231.5.peg.3052) or (536231.5.peg.3052 and 536231.5.peg.3505)

40. 1-tetradec-7-enoyl-sn-glycerol 3-phosphate O-acyltransferase (n-C14:1) (AGPAT141), EC 2.3.1.51
   1-tetradec-7-enoyl-sn-glycerol 3-phosphate + cis-tetradec-7-enoyl-[acyl-carrier protein] (n-C14:1) -> acyl carrier protein + 1,2-ditetradec-7-enoyl-sn-glycerol 3-phosphate  (cytosol)
   Genes: 536231.5.peg.1116 or 536231.5.peg.2895

41. CDP-diacylglycerol synthetase (n-C14:1) (DASYN141), EC 2.7.7.41
   CTP + proton + 1,2-ditetradec-7-enoyl-sn-glycerol 3-phosphate -> CDP-1,2-ditetradec-7-enoylglycerol + Diphosphate  (cytosol)
   Genes: 536231.5.peg.3369

42. Phosphatidylglycerol synthase (n-C14:1) (PGSA141), EC 2.7.8.5
   CDP-1,2-ditetradec-7-enoylglycerol + Glycerol 3-phosphate -> CMP + proton + Phosphatidylglycerophosphate (ditetradec-7-enoyl, n-C14:1)  (cytosol)
   Genes: 536231.5.peg.829

43. phosphatidylglycerol phosphate phosphatase (n-C14:1) (PGPP141), EC 3.1.3.27
   Water + Phosphatidylglycerophosphate (ditetradec-7-enoyl, n-C14:1) -> Phosphatidylglycerol (ditetradec-7-enoyl, n-C14:1) + hydrogenphosphate  (cytosol)
   Genes: 536231.5.peg.692

44. Lysophospholipase L1 (2-acylglycerophosphotidate, n-C14:1) (LPLIPAL1A141), EC 3.1.1.5
   1-tetradec-7-enoyl-sn-glycerol 3-phosphate + Water -> Glycerol 3-phosphate + proton + tetradecenoate (n-C14:1)  (cytosol)
   Genes: 536231.5.peg.1792 or 536231.5.peg.381

45. glycerol-3-phosphate acyltransferase (C16:0) (G3PAT160), EC 2.3.1.15
   Glycerol 3-phosphate + Palmitoyl-ACP (n-C16:0ACP) -> 1-hexadecanoyl-sn-glycerol 3-phosphate + acyl carrier protein  (cytosol)
   Genes: (536231.5.peg.1123 and 536231.5.peg.3052) or (536231.5.peg.3052 and 536231.5.peg.3505)

46. palmitoyl-1-acylglycerol-3-phosphate O-acyltransferase (ACOAAGPAT160), EC 2.3.1.51
   1-hexadecanoyl-sn-glycerol 3-phosphate + Palmitoyl-CoA (n-C16:0CoA) -> Coenzyme A + 1,2-dihexadecanoyl-sn-glycerol 3-phosphate  (cytosol)
   Genes: 536231.5.peg.1116 or 536231.5.peg.2895

47. CDP-diacylglycerol synthetase (n-C16:0) (DASYN160), EC 2.7.7.41
   CTP + proton + 1,2-dihexadecanoyl-sn-glycerol 3-phosphate -> CDP-1,2-dihexadecanoylglycerol + Diphosphate  (cytosol)
   Genes: 536231.5.peg.3369

48. Phosphatidylglycerol synthase (n-C16:0) (PGSA160), EC 2.7.8.5
   CDP-1,2-dihexadecanoylglycerol + Glycerol 3-phosphate -> CMP + proton + Phosphatidylglycerophosphate (dihexadecanoyl, n-C16:0)  (cytosol)
   Genes: 536231.5.peg.829

49. phosphatidylglycerol phosphate phosphatase (n-C16:0) (PGPP160), EC 3.1.3.27
   Water + Phosphatidylglycerophosphate (dihexadecanoyl, n-C16:0) -> Phosphatidylglycerol (dihexadecanoyl, n-C16:0) + hydrogenphosphate  (cytosol)
   Genes: 536231.5.peg.692

50. 1-hexadecanoyl-sn-glycerol 3-phosphate O-acyltransferase (n-C16:0) (AGPAT160), EC 2.3.1.51
   1-hexadecanoyl-sn-glycerol 3-phosphate + Palmitoyl-ACP (n-C16:0ACP) -> acyl carrier protein + 1,2-dihexadecanoyl-sn-glycerol 3-phosphate  (cytosol)
   Genes: 536231.5.peg.1116 or 536231.5.peg.2895

51. Lysophospholipase L1 (2-acylglycerophosphotidate, n-C16:0) (LPLIPAL1A160), EC 3.1.1.5
   1-hexadecanoyl-sn-glycerol 3-phosphate + Water -> Glycerol 3-phosphate + proton + Hexadecanoate (n-C16:0)  (cytosol)
   Genes: 536231.5.peg.1792 or 536231.5.peg.381

52. glycerol-3-phosphate acyltransferase (C16:1) (G3PAT161), EC 2.3.1.15
   Glycerol 3-phosphate + cis-hexadec-9-enoyl-[acyl-carrier protein] (n-C16:1) -> 1-hexadec-9-enoyl-sn-glycerol 3-phosphate + acyl carrier protein  (cytosol)
   Genes: (536231.5.peg.1123 and 536231.5.peg.3052) or (536231.5.peg.3052 and 536231.5.peg.3505)

53. 1-hexadec-7-enoyl-sn-glycerol 3-phosphate O-acyltransferase (n-C16:1) (AGPAT161), EC 2.3.1.51
   1-hexadec-9-enoyl-sn-glycerol 3-phosphate + cis-hexadec-9-enoyl-[acyl-carrier protein] (n-C16:1) -> acyl carrier protein + 1,2-dihexadec-9-enoyl-sn-glycerol 3-phosphate  (cytosol)
   Genes: 536231.5.peg.1116 or 536231.5.peg.2895

54. CDP-diacylglycerol synthetase (n-C16:1) (DASYN161), EC 2.7.7.41
   CTP + proton + 1,2-dihexadec-9-enoyl-sn-glycerol 3-phosphate -> CDP-1,2-dihexadec-9-enoylglycerol + Diphosphate  (cytosol)
   Genes: 536231.5.peg.3369

55. Phosphatidylglycerol synthase (n-C16:1) (PGSA161), EC 2.7.8.5
   CDP-1,2-dihexadec-9-enoylglycerol + Glycerol 3-phosphate -> CMP + proton + Phosphatidylglycerophosphate (dihexadec-9-enoyl, n-C16:1)  (cytosol)
   Genes: 536231.5.peg.829

56. phosphatidylglycerol phosphate phosphatase (n-C16:1) (PGPP161), EC 3.1.3.27
   Water + Phosphatidylglycerophosphate (dihexadec-9-enoyl, n-C16:1) -> Phosphatidylglycerol (dihexadec-9-enoyl, n-C16:1) + hydrogenphosphate  (cytosol)
   Genes: 536231.5.peg.692

57. Lysophospholipase L1 (2-acylglycerophosphotidate, n-C16:1) (LPLIPAL1A161), EC 3.1.1.5
   1-hexadec-9-enoyl-sn-glycerol 3-phosphate + Water -> Glycerol 3-phosphate + proton + Hexadecenoate (n-C16:1)  (cytosol)
   Genes: 536231.5.peg.1792 or 536231.5.peg.381

58. glycerol-3-phosphate acyltransferase (C18:0) (G3PAT180), EC 2.3.1.15
   Glycerol 3-phosphate + Octadecanoyl-ACP (n-C18:0ACP) -> 1-octadecanoyl-sn-glycerol 3-phosphate + acyl carrier protein  (cytosol)
   Genes: (536231.5.peg.1123 and 536231.5.peg.3052) or (536231.5.peg.3052 and 536231.5.peg.3505)

59. stearoyl-1-acylglycerol-3-phosphate O-acyltransferase (ACOAAGPAT180), EC 2.3.1.51
   1-octadecanoyl-sn-glycerol 3-phosphate + Stearoyl-CoA (n-C18:0CoA) -> Coenzyme A + 1,2-dioctadecanoyl-sn-glycerol 3-phosphate  (cytosol)
   Genes: 536231.5.peg.1116 or 536231.5.peg.2895

60. CDP-diacylglycerol synthetase (n-C18:0) (DASYN180), EC 2.7.7.41
   CTP + proton + 1,2-dioctadecanoyl-sn-glycerol 3-phosphate -> CDP-1,2-dioctadecanoylglycerol + Diphosphate  (cytosol)
   Genes: 536231.5.peg.3369

61. Phosphatidylglycerol synthase (n-C18:0) (PGSA180), EC 2.7.8.5
   CDP-1,2-dioctadecanoylglycerol + Glycerol 3-phosphate -> CMP + proton + Phosphatidylglycerophosphate (dioctadecanoyl, n-C18:0)  (cytosol)
   Genes: 536231.5.peg.829

62. phosphatidylglycerol phosphate phosphatase (n-C18:0) (PGPP180), EC 3.1.3.27
   Water + Phosphatidylglycerophosphate (dioctadecanoyl, n-C18:0) -> Phosphatidylglycerol (dioctadecanoyl, n-C18:0) + hydrogenphosphate  (cytosol)
   Genes: 536231.5.peg.692

63. 1-octadecanoyl-sn-glycerol 3-phosphate O-acyltransferase (n-C18:0) (AGPAT180), EC 2.3.1.51
   1-octadecanoyl-sn-glycerol 3-phosphate + Octadecanoyl-ACP (n-C18:0ACP) -> acyl carrier protein + 1,2-dioctadecanoyl-sn-glycerol 3-phosphate  (cytosol)
   Genes: 536231.5.peg.1116 or 536231.5.peg.2895

64. Lysophospholipase L1 (2-acylglycerophosphotidate, n-C18:0) (LPLIPAL1A180), EC 3.1.1.5
   1-octadecanoyl-sn-glycerol 3-phosphate + Water -> Glycerol 3-phosphate + proton + octadecanoate (n-C18:0)  (cytosol)
   Genes: 536231.5.peg.1792 or 536231.5.peg.381

65. glycerol-3-phosphate acyltransferase (C18:1) (G3PAT181), EC 2.3.1.15
   Glycerol 3-phosphate + cis-octadec-11-enoyl-[acyl-carrier protein] (n-C18:1) -> 1-octadec-11-enoyl-sn-glycerol 3-phosphate + acyl carrier protein  (cytosol)
   Genes: (536231.5.peg.1123 and 536231.5.peg.3052) or (536231.5.peg.3052 and 536231.5.peg.3505)

66. 1-octadec-7-enoyl-sn-glycerol 3-phosphate O-acyltransferase (n-C18:1) (AGPAT181), EC 2.3.1.51
   1-octadec-11-enoyl-sn-glycerol 3-phosphate + cis-octadec-11-enoyl-[acyl-carrier protein] (n-C18:1) -> acyl carrier protein + 1,2-dioctadec-11-enoyl-sn-glycerol 3-phosphate  (cytosol)
   Genes: 536231.5.peg.1116 or 536231.5.peg.2895

67. CDP-diacylglycerol synthetase (n-C18:1) (DASYN181), EC 2.7.7.41
   CTP + proton + 1,2-dioctadec-11-enoyl-sn-glycerol 3-phosphate -> CDP-1,2-dioctadec-11-enoylglycerol + Diphosphate  (cytosol)
   Genes: 536231.5.peg.3369

68. Phosphatidylglycerol synthase (n-C18:1) (PGSA181), EC 2.7.8.5
   CDP-1,2-dioctadec-11-enoylglycerol + Glycerol 3-phosphate -> CMP + proton + Phosphatidylglycerophosphate (dioctadec-11-enoyl, n-C18:1)  (cytosol)
   Genes: 536231.5.peg.829

69. phosphatidylglycerol phosphate phosphatase (n-C18:1) (PGPP181), EC 3.1.3.27
   Water + Phosphatidylglycerophosphate (dioctadec-11-enoyl, n-C18:1) -> Phosphatidylglycerol (dioctadec-11-enoyl, n-C18:1) + hydrogenphosphate  (cytosol)
   Genes: 536231.5.peg.692

70. Lysophospholipase L1 (2-acylglycerophosphotidate, n-C18:1) (LPLIPAL1A181), EC 3.1.1.5
   1-octadec-11-enoyl-sn-glycerol 3-phosphate + Water -> Glycerol 3-phosphate + proton + octadecenoate (n-C18:1)  (cytosol)
   Genes: 536231.5.peg.1792 or 536231.5.peg.381

71. anteisopentadecanoyl-glycerol-3-phosphate O-acyltransferase (G3PATAI15), EC 2.3.1.15
   fa4coa,Anteiso-C15:0 CoA Anteisopentadecanoyl-CoA + Glycerol 3-phosphate + proton -> 1-anteisopentadecanoyl-sn-glycerol 3-phosphate (12-methyl-tetradecanoyl, anteiso-C15) + Coenzyme A  (cytosol)
   Genes: (536231.5.peg.1123 and 536231.5.peg.3052) or (536231.5.peg.3052 and 536231.5.peg.3505)

72. anteisopentadecanoyl-1-acylglycerol-3-phosphate O-acyltransferase (ACOAAGPATAI15), EC 2.3.1.51
   1-anteisopentadecanoyl-sn-glycerol 3-phosphate (12-methyl-tetradecanoyl, anteiso-C15) + fa4coa,Anteiso-C15:0 CoA Anteisopentadecanoyl-CoA -> Coenzyme A + proton + 1,2-dianteisopentadecanoyl-sn-glycerol 3-phosphate (12-methyl-tetradecanoyl, anteiso-C15)  (cytosol)
   Genes: 536231.5.peg.1116 or 536231.5.peg.2895

73. anteisopentadecanoyl-phosphatidate cytidylyltransferase (DASYNAI15), EC 2.7.7.41
   CTP + proton + 1,2-dianteisopentadecanoyl-sn-glycerol 3-phosphate (12-methyl-tetradecanoyl, anteiso-C15) -> CDP-1,2-dianteisopentadecanoylglycerol (12-methyl-tetradecanoyl, anteiso-C15) + Diphosphate  (cytosol)
   Genes: 536231.5.peg.3369

74. anteisopentadecanoyl-CDPdiacylglycerolsn-glycerol-3-phosphate 3-phosphatidyltransferase (PGSAAI15), EC 2.7.8.5
   CDP-1,2-dianteisopentadecanoylglycerol (12-methyl-tetradecanoyl, anteiso-C15) + Glycerol 3-phosphate -> CMP + proton + Phosphatidylglycerophosphate (12-methyl-tetradecanoyl, anteiso-C15)  (cytosol)
   Genes: 536231.5.peg.829

75. anteisopentadecanoyl-Phosphatidylglycerophosphate phosphohydrolase (PGPPAI15), EC 3.1.3.27
   Water + Phosphatidylglycerophosphate (12-methyl-tetradecanoyl, anteiso-C15) -> Phosphatidylglycerol (12-methyl-tetradecanoyl, anteiso-C15) + hydrogenphosphate  (cytosol)
   Genes: 536231.5.peg.692